Caenorhabditis_elegans_metabolic_network_model_iCEL1273 (LewisLabUCSD/celegans_reconciliation): Phenylalanine metabolism
Organism: Caenorhabditis elegans
8 reactions and 14 genes.

- O2 + L-Phenylalanine + Tetrahydrobiopterin -> 6,7-Dihydrobiopterin + H2O + L-Tyrosine in the cytosol. L-Phenylalanine,tetrahydrobiopterin:oxygen oxidoreductase (4-hydroxylating), encoded by pah-1.
- O2 + L-Phenylalanine + Tetrahydrobiopterin -> Tetrahydrobiopterin-4a-carbinolamine + L-Tyrosine in the cytosol. L-Phenylalanine,tetrahydrobiopterin:oxygen oxidoreductase (4-hydroxylating) (First step), encoded by pah-1.
- Tetrahydrobiopterin-4a-carbinolamine -> 6,7-Dihydrobiopterin + H2O in the cytosol. 4a-hydroxytetrahydrobiopterin hydro-lyase, encoded by pcbd-1.
- H+ + L-Phenylalanine -> CO2 + Phenethylamine in the cytosol. L-phenylalanine carboxy-lyase (phenylethylamine-forming), encoded by bas-1 or basl-1 or hdl-1 or tdc-1.
- 2-Oxoglutarate + L-Phenylalanine <-> L-Glutamate + Phenylpyruvate in the cytosol. L-Phenylalanine:2-oxoglutarate aminotransferase, encoded by (got-1.1 or got-1.2 or got-1.3) or tatn-1.
- O2 + Phenylpyruvate -> 2-Hydroxyphenylacetate + CO2 in the cytosol. Phenylpyruvate:oxygen oxidoreductase (hydroxylating,decarboxylating), encoded by C31H2.4 or hpd-1.
- Phenylpyruvate <-> enol-Phenylpyruvate in the cytosol. Phenylpyruvate keto-enol-isomerase, encoded by mif-1.
- L-Phenylalanine + O2 <-> 2-Phenylacetamide + CO2 + H2O in the cytosol. L-phenylalanine:oxygen oxidoreductase (decarboxylating), encoded by prdx-6.

Genes: pah-1, bas-1, basl-1, hdl-1, tdc-1, got-1.1, got-1.2, got-1.3, tatn-1, C31H2.4, hpd-1, mif-1, prdx-6, pcbd-1